Metabolism of xenobiotics by cytochrome P450 in Rickettsia rickettsii str. 'Sheila Smith'
Subsystem of 392021.5 (emmamglass/PATHGENN), a genome-scale metabolic model of Rickettsia rickettsii str. 'Sheila Smith'. It holds 19 reactions and 1 gene.
The model file names no subsystems; reactions are grouped by the subsystem or pathway that their identifiers have in BiGG, VMH, KEGG or MetaCyc, so a group may be only a fragment of its pathway.
Gene identifiers with a prefix, such as rri:A1G_03845, appear to be sequence matches in KEGG and can belong to other species.

1. glutathione-S-transferase, EC 2.5.1.18
   2,3-Epoxyaflatoxin B1 + GSH <=> Aflatoxin B1exo-8,9-epoxide-GSH  (cytosol)
   Genes: rri:A1G_03845

2. 1,1-Dichloroethylene-Epoxide:Glutathione S-(Chloroepoxyethyl)Transferase [2-(S-Glutathionyl)Acetyl-Chloride-Forming], EC 2.5.1.18
   2,2-Dichlorooxirane + GSH <=> 2-(S-Glutathionyl)acetyl chloride + Cl- + H+  (cytosol)
   Genes: rri:A1G_03845

3. Trichloroethene:Glutathione S-(1,2-Dichlorovinyl)Transferase, EC 2.5.1.18
   TCE + GSH <=> DCVG + H+ + Cl-  (cytosol)
   Genes: rri:A1G_03845

4. 2-(S-Glutathionyl)Acetyl-Chloride:Glutathione 2-(S-Glutathionyl)Acetyltransferase, EC 2.5.1.18
   GSH + 2-(S-Glutathionyl)acetyl chloride <=> 2-(S-Glutathionyl)acetyl glutathione + H+ + Cl-  (cytosol)
   Genes: rri:A1G_03845

5. Chloroacetyl-Chloride:Glutathione S-Chloroacetyltransferase, EC 2.5.1.18
   Chloroacetyl chloride + GSH <=> S-(2-Chloroacetyl)glutathione + H+ + Cl-  (cytosol)
   Genes: rri:A1G_03845

6. 1-Nitro-5-Hydroxy-6-Glutathionyl-5,6-Dihydronaphthalene Glutathione-Lyase (Epoxide-Forming), EC 2.5.1.18
   1-Nitronaphthalene-5,6-oxide + GSH <=> 1-Nitro-5-hydroxy-6-glutathionyl-5,6-dihydronaphthalene  (cytosol)
   Genes: rri:A1G_03845

7. 1-Nitro-7-Hydroxy-8-Glutathionyl-7,8-Dihydronaphthalene Glutathione-Lyase (Epoxide-Forming), EC 2.5.1.18
   1-Nitronaphthalene-7,8-oxide + GSH <=> 1-Nitro-7-hydroxy-8-glutathionyl-7,8-dihydronaphthalene  (cytosol)
   Genes: rri:A1G_03845

8. 2,3-Dihydro-2-S-Glutathionyl-3-Hydroxy Bromobenzene Glutathione-Lyase (Epoxide-Forming), EC 2.5.1.18
   Bromobenzene-2,3-oxide + GSH <=> 2,3-Dihydro-2-S-glutathionyl-3-hydroxy bromobenzene  (cytosol)
   Genes: rri:A1G_03845

9. 7,8-dihydro-7-hydroxy-8-S-glutathionyl-benzo[a]pyrene hydrolase, EC 2.5.1.18
   Benzo[a]pyrene-cis-7,8-dihydrodiol + GSH <=> 7,8-Dihydro-7-hydroxy-8-S-glutathionyl-benzo[a]pyrene + H2O  (cytosol)
   Genes: rri:A1G_03845

10. (1S)-Hydroxy-(2S)-Glutathionyl-1,2-Dihydronaphthalene Glutathione-Lyase (Epoxide-Forming), EC 2.5.1.18
   (1S,2R)-Naphthalene epoxide + GSH <=> (1S)-Hydroxy-(2S)-glutathionyl-1,2-dihydronaphthalene  (cytosol)
   Genes: rri:A1G_03845

11. S-(2,2-Dichloro-1-Hydroxy)Ethyl-Glutathione 2,2-Dichloroacetaldehyde-Lyase (Glutathione-Forming), EC 2.5.1.18
   2,2-Dichloroacetaldehyde + GSH <=> S-(2,2-Dichloro-1-hydroxy)ethyl glutathione  (cytosol)
   Genes: rri:A1G_03845

12. 4,5-Dihydro-4-Hydroxy-5-S-Glutathionyl-Benzo[A]Pyrene Glutathione-Lyase (Epoxide-Forming), EC 2.5.1.18
   Benzo[a]pyrene-4,5-oxide + GSH <=> 4,5-Dihydro-4-hydroxy-5-S-glutathionyl-benzo[a]pyrene  (cytosol)
   Genes: rri:A1G_03845

13. 2-Bromoacetaldehyde:Glutathione S-(Formylmethyl)Transferase, EC 2.5.1.18
   2-Bromoacetaldehyde + GSH <=> HBr + S-(Formylmethyl)glutathione + H+  (cytosol)
   Genes: rri:A1G_03845

14. 1,2-Dibromoethane:Glutathione Ethylenetransferase, EC 2.5.1.18
   1,2-Dibromoethane + GSH <=> Glutathione episulfonium ion + H+ + 2 HBr  (cytosol)
   Genes: rri:A1G_03845

15. (1R)-Glutathionyl-(2R)-Hydroxy-1,2-Dihydronaphthalene Glutathione-Lyase (Epoxide-Forming), EC 2.5.1.18
   GSH + (1S,2R)-Naphthalene epoxide <=> (1R)-Glutathionyl-(2R)-hydroxy-1,2-dihydronaphthalene  (cytosol)
   Genes: rri:A1G_03845

16. 3,4-Dihydro-3-Hydroxy-4-S-Glutathionyl Bromobenzene Glutathione-Lyase (Epoxide-Forming), EC 2.5.1.18
   Bromobenzene-3,4-oxide + GSH <=> 3,4-Dihydro-3-hydroxy-4-S-glutathionyl bromobenzene  (cytosol)
   Genes: rri:A1G_03845

17. 1-Nitro-5-Glutathionyl-6-Hydroxy-5,6-Dihydronaphthalene Glutathione-Lyase (Epoxide-Forming), EC 2.5.1.18
   GSH + 1-Nitronaphthalene-5,6-oxide <=> 1-Nitro-5-glutathionyl-6-hydroxy-5,6-dihydronaphthalene  (cytosol)
   Genes: rri:A1G_03845

18. (1R)-Hydroxy-(2R)-Glutathionyl-1,2-Dihydronaphthalene Glutathione-Lyase (Epoxide-Forming), EC 2.5.1.18
   (1R,2S)-Naphthalene epoxide + GSH <=> (1R)-Hydroxy-(2R)-glutathionyl-1,2-dihydronaphthalene  (cytosol)
   Genes: rri:A1G_03845

19. 1-Nitro-7-Glutathionyl-8-Hydroxy-7,8-Dihydronaphthalene Glutathione-Lyase (Epoxide-Forming), EC 2.5.1.18
   GSH + 1-Nitronaphthalene-7,8-oxide <=> 1-Nitro-7-glutathionyl-8-hydroxy-7,8-dihydronaphthalene  (cytosol)
   Genes: rri:A1G_03845